Transport, extracellular in Noviherbaspirillum massiliense JC206
Subsystem of EMBL GEMs Noviherbaspirillum massiliense JC206, a genome-scale metabolic model of Noviherbaspirillum massiliense JC206. It holds 26 reactions and 18 genes.
The model file names no subsystems; reactions are grouped by the subsystem or pathway that their identifiers have in BiGG, VMH, KEGG or MetaCyc, so a group may be only a fragment of its pathway.

- Acetaldehyde [extracellular space] <=> Acetaldehyde [cytosol]. Acetaldehyde reversible transport, spontaneous (no gene).
- 2-Oxoglutarate [extracellular space] + H+ [extracellular space] <=> 2-Oxoglutarate [cytosol] + H+ [cytosol]. 2 oxoglutarate reversible transport via symport, encoded by WP_019140253.1.
- L-Arginine [extracellular space] + H+ [extracellular space] => L-Arginine [cytosol] + H+ [cytosol]. L arganine reversible transport via proton symport, encoded by WP_019143350.1.
- L-Aspartate [extracellular space] + 2 H+ [extracellular space] => L-Aspartate [cytosol] + 2 H+ [cytosol]. Aspartate transport via proton symport (2 H), encoded by WP_019141474.1.
- Benzoate [extracellular space] <=> Benzoate [cytosol]. Benzoate transport (diffusion), spontaneous (no gene).
- 1,5-Diaminopentane [cytosol] + H+ [extracellular space] + L-Lysine [extracellular space] => H+ [cytosol] + L-Lysine [cytosol] + 1,5-Diaminopentane [extracellular space]. Lysine/Cadaverine antiporter, no gene assigned.
- CO2 [extracellular space] <=> CO2 [cytosol]. CO2 transporter via diffusion, spontaneous (no gene).
- H+ [extracellular space] + D-Lactate [extracellular space] <=> H+ [cytosol] + D-Lactate [cytosol]. D lactate transport via proton symport, encoded by WP_019140896.1.
- Ethanolamine [extracellular space] <=> Ethanolamine [cytosol]. Ethanolamine transport via diffusion  extracellular, no gene assigned.
- Fumarate [extracellular space] + 2 H+ [extracellular space] => Fumarate [cytosol] + 2 H+ [cytosol]. Fumarate transport via proton symport (2 H), encoded by WP_019141474.1.
- Glycolate [extracellular space] + H+ [extracellular space] <=> Glycolate [cytosol] + H+ [cytosol]. Glycolate transport via proton symport, reversible, encoded by WP_019140896.1.
- H2O [extracellular space] <=> H2O [cytosol]. H2O transport via diffusion, spontaneous (no gene).
- Hydrogen sulfide [extracellular space] <=> Hydrogen sulfide [cytosol]. H2St, spontaneous (no gene).
- H+ [extracellular space] + L-Lactate [extracellular space] <=> H+ [cytosol] + L-Lactate [cytosol]. L lactate reversible transport via proton symport, encoded by WP_019140896.1.
- 2 H+ [extracellular space] + L-Malate [extracellular space] => 2 H+ [cytosol] + L-Malate [cytosol]. Malate transport via proton symport (2 H), encoded by WP_019141474.1.
- Sodium [cytosol] + H+ [extracellular space] => H+ [cytosol] + Sodium [extracellular space]. Sodium proton antiporter  HNA is 11, encoded by WP_019140423.1 or WP_019141568.1 or WP_019141570.1 or WP_019141572.1 or WP_019141573.1 or WP_019142719.1.
- Ammonium [extracellular space] <=> Ammonium [cytosol]. Ammonia reversible transport, encoded by WP_019142194.1 (can also be spontaneous).
- Nitric oxide [extracellular space] <=> Nitric oxide [cytosol]. NO transport (diffusion), no gene assigned.
- O2 [extracellular space] <=> O2 [cytosol]. O2 transport  diffusion, spontaneous (no gene).
- H+ [extracellular space] + Phosphate [extracellular space] <=> H+ [cytosol] + Phosphate [cytosol]. Phosphate reversible transport via symport, encoded by WP_026075761.1.
- H+ [extracellular space] + L-Proline [extracellular space] <=> H+ [cytosol] + L-Proline [cytosol]. L proline reversible transport via proton symport, encoded by WP_019142017.1 or WP_026075818.1 or WP_034348636.1.
- Ornithine [cytosol] + Putrescine [extracellular space] <=> Putrescine [cytosol] + Ornithine [extracellular space]. Putrescine/ornithine antiporter, encoded by WP_019140995.1.
- Pyridoxine [extracellular space] <=> Pyridoxine [cytosol]. Pyridoxine transport via diffusion, no gene assigned.
- 2 Sodium [extracellular space] + Sulfate [extracellular space] => 2 Sodium [cytosol] + Sulfate [cytosol]. SO4t4 2, encoded by WP_019143113.1.
- Spermidine [cytosol] + H+ [extracellular space] => H+ [cytosol] + Spermidine [extracellular space]. Spermidine transport out via proton antiport, encoded by WP_019139663.1.
- 2 H+ [extracellular space] + Succinate [extracellular space] => 2 H+ [cytosol] + Succinate [cytosol]. Succinate transport via proton symport (2 H), encoded by WP_019141474.1.